KBase model GCF_000012925.1: Pyrimidine metabolism
Organism: Geobacter metallireducens GS-15
26 reactions and 22 genes.
The model file names no subsystems; reactions are grouped by the subsystem or pathway that their identifiers have in BiGG, VMH, KEGG or MetaCyc, so a group may be only a fragment of its pathway.

- ATP + CMP + H+ ⇌ ADP + CDP in the cytosol. ATP:CMP phosphotransferase (EC 2.7.4.14, 2.7.4.25), encoded by GMET_RS09995 and GMET_RS04330.
- ATP + CDP ⇌ ADP + CTP in the cytosol. ATP:CDP phosphotransferase (EC 2.7.4.6), encoded by GMET_RS13475.
- ATP + NH3 + UTP ⇌ ADP + Phosphate + CTP + 2 H+ in the cytosol. UTP:ammonia ligase(ADP-forming) (EC 6.3.4.2), encoded by GMET_RS06425.
- CTP + trdrd → H2O + dCTP + trdox in the cytosol. 2'-Deoxyuridine 5'-triphosphate:oxydized-thioredoxin 2'-oxidoreductase (EC 1.17.4.2), no gene assigned.
- ATP + dCDP ⇌ ADP + dCTP in the cytosol. ATP:dCDP phosphotransferase (EC 2.7.4.6), encoded by GMET_RS13475.
- NADPH + H+ + trdox ⇌ NADP + trdrd in the cytosol. NADPH:oxidized-thioredoxin oxidoreductase (EC 1.6.4.5, 1.8.1.9), encoded by GMET_RS15385.
- ATP + H+ + dCMP ⇌ ADP + dCDP in the cytosol. ATP:dCMP phosphotransferase (EC 2.7.4.14, 2.7.4.25), encoded by GMET_RS09995 and GMET_RS04330.
- H2O + H+ + dCMP → NH3 + dUMP in the cytosol. dCMP aminohydrolase (EC 3.5.4.12), encoded by GMET_RS08150.
- H2O + dUMP → Phosphate + Deoxyuridine in the cytosol. 2'-Deoxyuridine 5'-monophosphate phosphohydrolase (EC 3.1.3.5), encoded by GMET_RS07155.
- 5-10-Methylenetetrahydrofolate + dUMP → dTMP + Dihydrofolate in the cytosol. 5,10-Methylenetetrahydrofolate:dUMP C-methyltransferase (EC 2.1.1.45), no gene assigned.
- ATP + H+ + dTMP ⇌ ADP + dTDP in the cytosol. ATP:dTMP phosphotransferase (EC 2.7.4.12, 2.7.4.13, 2.7.4.9), encoded by GMET_RS11685.
- ATP + dTDP ⇌ ADP + TTP in the cytosol. ATP:dTDP phosphotransferase (EC 2.7.4.6), encoded by GMET_RS13475.
- PRPP + Orotate → PPi + H+ + Orotidylic acid in the cytosol. Orotidine-5'-phosphate:diphosphate phospho-alpha-D-ribosyl-transferase (EC 2.4.2.10), encoded by GMET_RS09790.
- H+ + Orotidylic acid → CO2 + UMP in the cytosol. orotidine-5'-phosphate carboxy-lyase (UMP-forming) (EC 4.1.1.23), encoded by GMET_RS06815.
- ATP + H+ + UMP → ADP + UDP in the cytosol. ATP:UMP phosphotransferase (EC 2.7.4.14, 2.7.4.22, 2.7.4.4), no gene assigned.
- H2O + S-Dihydroorotate ⇌ H+ + N-Carbamoyl-L-aspartate in the cytosol. (S)-Dihydroorotate amidohydrolase (EC 3.5.2.3), encoded by GMET_RS08905.
- ITP + Cytidine ⇌ CMP + H+ + IDP in the cytosol. ITP:cytidine 5'-phosphotransferase (EC 2.7.1.48), encoded by GMET_RS09995 and GMET_RS04330.
- Uracil + ribose-5-phosphate → H2O + Pseudouridine 5'-phosphate in the cytosol. uracil hydro-lyase (adding D-ribose 5-phosphate;pseudouridine-5'-phosphate-forming) (EC 3.2.-.-, 4.2.1.70), encoded by (GMET_RS03025 and GMET_RS07990) or (GMET_RS17225 and GMET_RS06125).
- Uracil + PRPP → PPi + H+ + UMP in the cytosol. UMP:diphosphate phospho-alpha-D-ribosyltransferase (EC 2.4.2.9), encoded by GMET_RS08895.
- ATP + dUDP ⇌ ADP + dUTP in the cytosol. ATP:dUDP phosphotransferase (EC 2.7.4.6), encoded by GMET_RS13475.
- H2O + dUTP → PPi + 2 H+ + dUMP in the cytosol. dUTP nucleotidohydrolase (EC 3.6.1.19, 3.6.1.23), encoded by GMET_RS08010.
- H2O + UppppU → UTP + H+ + UMP in the cytosol. P1,P4-bis(5'-uridyl)-tetraphosphate uridylohydrolase (EC 3.6.1.17), encoded by GMET_RS06170.
- H2O + ATP + L-Glutamine + UTP → ADP + Phosphate + L-Glutamate + CTP + 2 H+ in the cytosol. UTP:L-glutamine amido-ligase (ADP-forming) (EC 6.3.4.2), encoded by GMET_RS06425.
- ATP + UDP ⇌ ADP + UTP in the cytosol. ATP:UDP phosphotransferase (EC 2.7.4.6), encoded by GMET_RS13475.
- H2O + 2 ATP + L-Glutamine + H2CO3 → 2 ADP + Phosphate + L-Glutamate + 2 H+ + Carbamoylphosphate in the cytosol. hydrogen-carbonate:L-glutamine amido-ligase (ADP-forming, carbamate-phosphorylating) (EC 6.3.5.5), encoded by GMET_RS08910 and GMET_RS08925 and GMET_RS03320.
- L-Aspartate + Carbamoylphosphate → Phosphate + H+ + N-Carbamoyl-L-aspartate in the cytosol. Carbamoyl-phosphate:L-aspartate carbamoyltransferase (EC 2.1.3.2), encoded by GMET_RS08900.

Genes: GMET_RS09995, GMET_RS04330, GMET_RS13475, GMET_RS06815, GMET_RS08150, GMET_RS09790, GMET_RS08905, GMET_RS03025, GMET_RS07990, GMET_RS17225, GMET_RS06125, GMET_RS08895, GMET_RS06425, GMET_RS08900, GMET_RS06170, GMET_RS08910, GMET_RS08925, GMET_RS03320, GMET_RS07155, GMET_RS08010, GMET_RS11685, GMET_RS15385